Cardiolipin Biosynthesis CL(i-14:0/a-13:0/i-12:0/i-15:0) (SMP0060947, PW061897)

Organism: Homo sapiens
Category: Disease

Summary
Cardiolipin (CL) is an important component of the inner mitochondrial membrane where it constitutes about 20% of the total lipid composition. It is essential for the optimal function of numerous enzymes that are involved in mitochondrial energy metabolism. (Wikipedia) Cardiolipin biosynthesis occurs mainly in the mitochondria, but there also exists an alternative synthesis route for CDP-diacylglycerol that takes place in the endoplasmic reticulum. This second route may supplement this pathway. All membrane-localized enzymes are coloured dark green in the image. First, dihydroxyacetone phosphate (or glycerone phosphate) from glycolysis is used by the cytosolic enzyme glycerol-3-phosphate dehydrogenase [NAD(+)] to synthesize sn-glycerol 3-phosphate. Second, the mitochondrial outer membrane enzyme glycerol-3-phosphate acyltransferase esterifies an acyl-group to the sn-1 position of sn-glycerol 3-phosphate to form 1-acyl-sn-glycerol 3-phosphate (lysophosphatidic acid or LPA). Third, the enzyme 1-acyl-sn-glycerol-3-phosphate acyltransferase converts LPA into phosphatidic acid (PA or 1,2-diacyl-sn-glycerol 3-phosphate) by esterifying an acyl-group to the sn-2 position of the glycerol backbone. PA is then transferred to the inner mitochondrial membrane to continue cardiolipin synthesis. Fourth, magnesium-dependent phosphatidate cytidylyltransferase catalyzes the conversion of PA into CDP-diacylglycerol. Fifth, CDP-diacylglycerol--glycerol-3-phosphate 3-phosphatidyltransferase synthesizes phosphatidylglycerophosphate (PGP). Sixth, phosphatidylglycerophosphatase and protein-tyrosine phosphatase dephosphorylates PGP to form phosphatidylglycerol (PG). Last, cardiolipin synthase catalyzes the synthesis of cardiolipin by transferring a phosphatidyl group from a second CDP-diacylglycerol to PG. It requires a divalent metal cation cofactor. Newly synthesized cardiolipins undergo remodeling, a process carried out by the enzyme tafazzin. A mutated tafazzin gene disrupts this post-synthetic remodeling and causes Barth syndrome (BTHS), an X-linked human disease (PMID: 16973164). BTHS patients seem to lack acyl specificity and consequently, many potential cardiolipin species can exist (PMID: 16226238).

Proteins
Phosphatidate cytidylyltransferase 2 (CDS2, O95674); Cardiolipin synthase (CRLS1, Q9UJA2); CDP-diacylglycerol--glycerol-3-phosphate 3-phosphatidyltransferase, mitochondrial (PGS1, Q32NB8); Glycerol-3-phosphate acyltransferase 1, mitochondrial (GPAM, Q9HCL2); Glycerol-3-phosphate dehydrogenase [NAD(+)], cytoplasmic (GPD1, P21695); Phosphatidylglycerophosphatase and protein-tyrosine phosphatase 1 (PTPMT1, Q8WUK0); 1-acyl-sn-glycerol-3-phosphate acyltransferase epsilon (AGPAT5, Q9NUQ2)

Metabolites
Anteisotridecanoyl-CoA; CDP-DG(i-12:0/i-15:0); CDP-DG(i-14:0/a-13:0); CL(i-14:0/a-13:0/i-12:0/i-15:0); Coenzyme A; Cytidine monophosphate; Cytidine triphosphate; Dihydroxyacetone phosphate; Glycerol 3-phosphate; Hydrogen Ion; Isotetradecanoyl-CoA; LPA(i-14:0/0:0); NAD; NADH; PA(i-14:0/a-13:0); PG(i-14:0/a-13:0); PGP(i-14:0/a-13:0); Phosphate; Pyrophosphate; Water

Reactions
1. NADH + Dihydroxyacetone phosphate + Hydrogen Ion => NAD + Glycerol 3-phosphate; enzyme: Glycerol-3-phosphate dehydrogenase [NAD(+)], cytoplasmic (GPD1)
2. Isotetradecanoyl-CoA + Glycerol 3-phosphate => Coenzyme A + LPA(i-14:0/0:0); enzyme: Glycerol-3-phosphate acyltransferase 1, mitochondrial (GPAM)
3. LPA(i-14:0/0:0) + Anteisotridecanoyl-CoA => Coenzyme A + PA(i-14:0/a-13:0); enzyme: 1-acyl-sn-glycerol-3-phosphate acyltransferase epsilon (AGPAT5)
4. Cytidine triphosphate + PA(i-14:0/a-13:0) => CDP-DG(i-14:0/a-13:0) + Pyrophosphate; enzyme: Phosphatidate cytidylyltransferase 2 (CDS2); EC 2.7.7.41
5. CDP-DG(i-14:0/a-13:0) + Glycerol 3-phosphate => Cytidine monophosphate + PGP(i-14:0/a-13:0); enzyme: CDP-diacylglycerol--glycerol-3-phosphate 3-phosphatidyltransferase, mitochondrial (PGS1); EC 2.7.8.5
6. Water + PGP(i-14:0/a-13:0) => PG(i-14:0/a-13:0) + Phosphate; enzyme: Phosphatidylglycerophosphatase and protein-tyrosine phosphatase 1 (PTPMT1)
7. PG(i-14:0/a-13:0) + CDP-DG(i-12:0/i-15:0) => Cytidine monophosphate + CL(i-14:0/a-13:0/i-12:0/i-15:0); enzyme: Cardiolipin synthase (CRLS1)

Linked pathways
Glycolysis via Dihydroxyacetone phosphate

References
PMID 16678169, PMID 21173190, PMID 22409430, PMID 18238778, PMID 16460752, PMID 24549054, PMID 7772607, PMID 14702039, PMID 17974005